Alanine, aspartate and glutamate metabolism in Lacticaseibacillus rhamnosus
Subsystem of Lactobacillus rhamnosus strain ASCC 3029 (Tjmoutinho/Lactobacillus), a genome-scale metabolic model of Lacticaseibacillus rhamnosus. It holds 12 reactions and 13 genes.
The model file names no subsystems; reactions are grouped by the subsystem or pathway that their identifiers have in BiGG, VMH, KEGG or MetaCyc, so a group may be only a fragment of its pathway.

reaction | equation | compartment | EC | gene rule | PMID
Succinate-semialdehyde:NADP+ oxidoreductase | H2O + NADP + 4-Oxobutanoate -> NADPH + Succinate + 2 H+ | cytosol | 1.2.1.16, 1.2.1.79 | 47715_._210_._peg_._2311 | -
N-Acetyl-L-aspartate amidohydrolase | H2O + N-Acetyl-L-aspartate <-> Acetate + L-Aspartate | cytosol | 3.5.1.15 | 47715_._210_._peg_._1967 | -
L-Aspartate:2-oxoglutarate aminotransferase | 2-Oxoglutarate + L-Aspartate <-> L-Glutamate + Oxaloacetate | cytosol | 2.6.1.1 | 47715_._210_._peg_._1770 or 47715_._210_._peg_._47 | -
L-Glutamate:ammonia ligase (ADP-forming) | ATP + NH3 + L-Glutamate -> ADP + Phosphate + L-Glutamine + H+ | cytosol | 6.3.1.2 | 47715_._210_._peg_._2409 | -
L-Glutamate:NADP+ oxidoreductase (transaminating) | NADP + 2 L-Glutamate <-> NADPH + 2-Oxoglutarate + L-Glutamine + H+ | cytosol | 1.4.1.13 | 47715_._210_._peg_._647 and 47715_._210_._peg_._648 | -
L-Glutamate:NADP+ oxidoreductase (deaminating) | H2O + NADP + L-Glutamate <-> NADPH + NH3 + 2-Oxoglutarate + H+ | cytosol | 1.4.1.3, 1.4.1.4 | 47715_._210_._peg_._428 | -
L-Citrulline:L-aspartate ligase (AMP-forming) | ATP + L-Aspartate + Citrulline <-> PPi + AMP + 2 H+ + L-Argininosuccinate | cytosol | 6.3.4.5 | 47715_._210_._peg_._2020 | -
2-(Nomega-L-arginino)succinate arginine-lyase (fumarate-forming) | L-Argininosuccinate <-> L-Arginine + Fumarate | cytosol | 4.3.2.1 | 47715_._210_._peg_._2021 | -
L-Aspartate ammonia-lyase | L-Aspartate <-> NH3 + Fumarate | cytosol | 3.5.1.38, 4.3.1.1 | 47715_._210_._peg_._2073 | -
Succinate-semialdehyde:NAD+ oxidoreductase | H2O + NAD + 4-Oxobutanoate -> NADH + Succinate + 2 H+ | cytosol | 1.2.1.16, 1.2.1.24 | 47715_._210_._peg_._2311 | -
Carbon-dioxide:ammonia ligase (ADP-forming,carbamate-phosphorylating) | H2O + 2 ATP + CO2 + NH3 <-> 2 ADP + Phosphate + 3 H+ + Carbamoylphosphate | cytosol | 6.3.4.16, 6.3.4.16- | 47715_._210_._peg_._234 | -
L-Asparagine amidohydrolase | H2O + L-Asparagine -> NH3 + L-Aspartate | cytosol | 3.5.1.1, 3.5.1.38 | 47715_._210_._peg_._1604 | -